One subsystem of Path2Models BMID000000142121, a genome-scale metabolic model of Bacillus subtilis XF-1: 8 reactions and 9 genes.
The model assigns no subsystems; reactions are grouped by the KEGG pathway of their KEGG reaction, so a group may be only a fragment of its pathway. Arrows are two-way because the pipeline did not curate directions.

- H(+) + beta-D-glucose 6-phosphate(2-) + ADP <=> ATP + D-glucopyranose in the intracellular. ATP:D-glucose 6-phosphotransferase (EC 2.7.1.1, 2.7.1.2), encoded by C663_2369.
- H2O + 1D-myo-inositol 3-phosphate(2-) <=> myo-inositol + phosphate in the intracellular. 1D-myo-Inositol 3-phosphate phosphohydrolase (EC 3.1.3.25), encoded by C663_1511.
- H(+) + NADH(2-) + 2,4,6/3,5-pentahydroxycyclohexanone <=> myo-inositol + NAD(+) in the intracellular. myo-Inositol:NAD+ 2-oxidoreductase (EC 1.1.1.18), encoded by C663_2618 or C663_3889.
- H(+) + dTDP-4-dehydro-6-deoxy-L-mannose(2-) + NADPH <=> NADP(+) + dTDP-6-deoxy-beta-L-mannose in the intracellular. dTDP-6-deoxy-L-talose:NADP+ 4-oxidoreductase (EC 1.1.1.133, 1.1.1.134), encoded by C663_3689.
- dTDP-4-dehydro-6-deoxy-L-mannose(2-) <=> dTDP-4-dehydro-6-deoxy-alpha-D-glucose in the intracellular. dTDP-4-dehydro-6-deoxy-D-glucose 3,5-epimerase (EC 5.1.3.13), encoded by C663_3688.
- H2O + dTDP-4-dehydro-6-deoxy-alpha-D-glucose <=> dTDP-alpha-D-glucose in the intracellular. dTDPglucose 4,6-hydro-lyase (EC 4.2.1.46), encoded by C663_3690.
- H(+) + diphosphate(3-) + dTDP-alpha-D-glucose <=> H(+) + dTTP(3-) + alpha-D-glucose 1-phosphate(2-) in the intracellular. dTTP:alpha-D-glucose-1-phosphate thymidylyltransferase (EC 2.7.7.24, 2.7.7.33), encoded by C663_3691.
- beta-D-glucose 6-phosphate(2-) <=> alpha-D-glucose 1-phosphate(2-) in the intracellular. alpha-D-Glucose 1-phosphate 1,6-phosphomutase (EC 5.4.2.2, 5.4.2.5), encoded by C663_0954.

Genes: C663_2369, C663_1511, C663_3689, C663_3688, C663_3690, C663_3691, C663_0954, C663_2618, C663_3889

Subsystem: Streptomycin biosynthesis